SRR9220699.asm1 (Gibbons-Lab/2021_microbiome_course_data): Fructose and mannose metabolism
Organism: an organism or community that the file does not name
10 reactions and 9 genes.
The model file names no subsystems; reactions are grouped by the subsystem or pathway that their identifiers have in BiGG, VMH, KEGG or MetaCyc, so a group may be only a fragment of its pathway.

1. A6PAG
   ATP + D-Galactose -> ADP + D-Galactose 6-phosphate + H+  (cytosol)
   Genes: k141_41_47

2. A6PAG2
   ATP + Beta D-Galactose -> ADP + D-Galactose 6-phosphate + H+  (cytosol)
   Genes: k141_41_47

3. ABFPT2
   ATP + Beta-D-fructose -> ADP + D-Fructose 6-phosphate + H+  (cytosol)

4. CD6P
   CTP + D-Fructose 6-phosphate -> CDP + D-Fructose 1,6-bisphosphate + H+  (cytosol)
   Genes: k141_61_11

5. ID6P
   D-Fructose 6-phosphate + ITP -> D-Fructose 1,6-bisphosphate + H+ + IDP  (cytosol)
   Genes: k141_61_11

6. UTP:D-fructose-6-phosphate 1-phosphotransferase EC:2.7.1.11
   D-Fructose 6-phosphate + UTP -> D-Fructose 1,6-bisphosphate + H+ + UDP  (cytosol)
   Genes: k141_61_11
   MetaNetX MNXR105312

7. D Fructose 1 phosphate D glyceraldehyde 3 phosphate lyase, EC 4.1.2.13
   D-Fructose 1-phosphate <-> Dihydroxyacetone phosphate + D-Glyceraldehyde  (cytosol)
   Genes: k141_14_56 or k141_61_301
   Rhea 30851, 30852; KEGG R02568; MetaNetX MNXR99460

8. Mannose 1 phosphate guanylyltransferase, EC 2.7.7.13
   GTP + H+ + D-Mannose 1-phosphate -> GDP-D-mannose + Diphosphate  (cytosol)
   Genes: k141_61_182 or k141_77_69
   Rhea 15229, 15230; KEGG R00885; MetaNetX MNXR101375

9. L-rhamnose transport via proton symport
   H+ [extracellular space] + L-Rhamnose [extracellular space] -> H+ [cytosol] + L-Rhamnose [cytosol]
   Genes: k141_41_6
   Rhea 29947, 29948; MetaNetX MNXR104041

10. D sorbitol dehydrogenase  D fructose producing, EC 1.1.1.14, 1.1.1.15
   NAD+ + D-Sorbitol -> D-Fructose + H+ + NADH  (cytosol)
   Genes: k141_50_3 or k141_61_331
   Rhea 33031, 33032; KEGG R00875; MetaNetX MNXR104283